Methane metabolism in Neisseria elongata
Subsystem of 495.30 (emmamglass/ProbioticsAndWomensHealth), a genome-scale metabolic model of Neisseria elongata. It holds 8 reactions and 8 genes.
The model file names no subsystems; reactions are grouped by the subsystem or pathway that their identifiers have in BiGG, VMH, KEGG or MetaCyc, so a group may be only a fragment of its pathway.
Gene identifiers with a prefix, such as ttr:Tter_1856, appear to be sequence matches in KEGG and can belong to other species.

1. L-glutamate:coenzyme F420-0 ligase (GDP-forming) (rxn16236_c), EC 6.3.2.31
   10-[(2S,3S,4R)-5-{[(1S)-1-carboxylatoethyl phosphonato]oxy}-2,3,4-trihydroxypentyl]-8-hydroxy- 2,4-dioxo-2H,3H,4H,10H-pyrimido[4,5-b]quinolin-3-ide + L-Glutamate + GTP → Coenzyme F420-1 + Phosphate + GDP + H+  (cytosol)
   Genes: ttr:Tter_1856

2. L-glutamate:coenzyme F420-1 ligase (GDP-forming) (rxn16237_c), EC 6.3.2.34
   Coenzyme F420-1 + L-Glutamate + GTP → Coenzyme F420 + Phosphate + GDP + H+  (cytosol)
   Genes: ttr:Tter_1856

3. 5,10-methylenetetrahydromethanopterin:glycine hydroxymethyltransferase (rxn15964_c), EC 2.1.2.-, 2.1.2.1
   H4MPT + L-Serine ⇌ 5,10-Methylenetetrahydromethanopterin + H2O + Glycine  (cytosol)
   Genes: nel:NELON_09740

4. rxn07849 (rxn07849_c), EC 1.2.99.5
   Formylmethanofuran + H2O ⇌ Methanofuran + Formate  (cytosol)
   Genes: afu:AF_0433 or mmh:Mmah_0952

5. Formate dehydrogenase (NADP+) (rxn33750_c), EC 1.17.1.10, 1.2.1.43
   NADP + Formate → NADPH + CO2  (cytosol)
   Genes: gme:Gmet_3022

6. Fructose-Bisphosphate Aldolase, Putative (rxn31335_c), EC 4.1.2.13
   Glycerone-phosphate + Glyceraldehyde3-phosphate ⇌ D-fructose-1,6-bisphosphate  (cytosol)
   Genes: nel:NELON_01330

7. Fructose-1,6-Bisphosphatase, Putative / D-Fructose-1,6-Bisphosphate 1-Phosphohydrolase, Putative / Fbpase, Putative (rxn31218_c), EC 3.1.3.11
   D-fructose-1,6-bisphosphate + H2O ⇌ Phosphate + D-fructose-6-phosphate  (cytosol)
   Genes: nel:NELON_07480

8. S-(Hydroxymethyl)Glutathione Synthase (rxn32015_c), EC 4.4.1.22
   GSH + Formaldehyde ⇌ S-(Hydroxymethyl)glutathione  (cytosol)
   Genes: pll:I858_008940

Genes: ttr:Tter_1856, nel:NELON_07480, nel:NELON_09740, afu:AF_0433, mmh:Mmah_0952, gme:Gmet_3022, nel:NELON_01330, pll:I858_008940